Path2Models BMID000000140824: Sphingolipid metabolism
Organism: Bacillus thuringiensis (strain Al Hakam)
3 reactions and 1 gene.
The model assigns no subsystems; reactions are grouped by the KEGG pathway of their KEGG reaction, so a group may be only a fragment of its pathway. Arrows are two-way because the pipeline did not curate directions.

1. CDP-choline:N-acylsphingosine cholinephosphotransferase (MNXR26372_i), EC 2.7.8.3
   H(+) + CMP + N-acyl-sphingosylphosphocholine <-> N-acylsphingosine + CDP-choline(1-)  (intracellular)
   Genes: BALH_0618

2. Sphingomyelin cholinephosphohydrolase (MNXR25174_i), EC 3.1.4.12, 3.1.4.3
   H2O + N-acyl-sphingosylphosphocholine <-> H(+) + N-acylsphingosine + choline phosphate  (intracellular)
   Genes: BALH_0618

3. ceramide:phosphatidylcholine cholinephosphotransferase (MNXR26421_i), EC 2.7.8.27, 2.7.8.3
   N-acylsphingosine + a 1,2-diacyl-sn-glycero-3-phosphocholine <-> N-acyl-sphingosylphosphocholine + 1,2-diacyl-sn-glycerol  (intracellular)
   Genes: BALH_0618